A KEGG organism pathway
Organism: Granulibacter bethesdensis NIH3.1 (Prokaryotes > Bacteria > Alphaproteobacteria > Granulibacter) (part 4 of 7)
Derived from the reference map by orthology, which does not show that the pathway is active here.

## Reaction sequence 54 (genes listed for only part of it)
8. 2,3-Diketo-5-methylthiopentyl-1-phosphate <=> 2-Hydroxy-3-keto-5-methylthiopentenyl-1-phosphate. Reaction R07393. No gene is listed for this step.
9. 2-Hydroxy-3-keto-5-methylthiopentenyl-1-phosphate <=> 1,2-Dihydroxy-5-(methylthio)pent-1-en-3-one. Reaction R07394. No gene is listed for this step.
  Alternative to steps 8-9: 2,3-Diketo-5-methylthiopentyl-1-phosphate <=> 1,2-Dihydroxy-5-(methylthio)pent-1-en-3-one. 2,3-Diketo-5-methylthiopentyl-1-phosphate + H2O <=> 1,2-Dihydroxy-5-(methylthio)pent-1-en-3-one + Orthophosphate (R07395, EC 3.1.3.77). Catalysed by enolase-phosphatase E1: GbCGDNIH3_2267.
10. 1,2-Dihydroxy-5-(methylthio)pent-1-en-3-one <=> 4-Methylthio-2-oxobutanoic acid. 1,2-Dihydroxy-5-(methylthio)pent-1-en-3-one + Oxygen <=> 4-Methylthio-2-oxobutanoic acid + Formate (R07364, EC 1.13.11.54). Catalysed by 1,2-dihydroxy-3-keto-5-methylthiopentene dioxygenase: GbCGDNIH3_2266.
11. 4-Methylthio-2-oxobutanoic acid => L-Methionine. Reaction R07396 or R12507. No gene is listed for this step.

## Reaction sequence 55 (genes listed for only part of it)
1. L-Glutamate <=> L-Glutamyl-tRNA(Glu). tRNA(Glu) + L-Glutamate + ATP <=> L-Glutamyl-tRNA(Glu) + Diphosphate + AMP (R05578, EC 6.1.1.17). Catalysed by glutamyl-tRNA synthetase: GbCGDNIH3_0814, GbCGDNIH3_1416.
2. L-Glutamyl-tRNA(Glu) <=> (S)-4-Amino-5-oxopentanoate. Reaction R04109. No gene is listed for this step.
3. (S)-4-Amino-5-oxopentanoate <=> 5-Aminolevulinate. Reaction R02272. No gene is listed for this step.
4. 5-Aminolevulinate <=> Porphobilinogen. 2 5-Aminolevulinate <=> Porphobilinogen + 2 H2O (R00036, EC 4.2.1.24). Catalysed by porphobilinogen synthase: GbCGDNIH3_1001.
5. Porphobilinogen <=> Hydroxymethylbilane. 4 Porphobilinogen + H2O <=> Hydroxymethylbilane + 4 Ammonia (R00084, EC 2.5.1.61). Catalysed by hydroxymethylbilane synthase: GbCGDNIH3_2424.
6. Hydroxymethylbilane <=> Uroporphyrinogen III. Hydroxymethylbilane <=> Uroporphyrinogen III + H2O (R03165, EC 4.2.1.75). Catalysed by uroporphyrinogen-III synthase: GbCGDNIH3_2423.
7. Uroporphyrinogen III <=> Coproporphyrinogen III. Uroporphyrinogen III <=> Coproporphyrinogen III + 4 CO2 (R03197, EC 4.1.1.37). Catalysed by uroporphyrinogen decarboxylase: GbCGDNIH3_0002.
8. Coproporphyrinogen III <=> Protoporphyrinogen IX. Coproporphyrinogen III + Oxygen <=> Protoporphyrinogen IX + 2 CO2 + 2 H2O (R03220, EC 1.3.3.3). Catalysed by coproporphyrinogen III oxidase: GbCGDNIH3_1722.
9. Protoporphyrinogen IX <=> Protoporphyrin. Protoporphyrinogen IX + 3 Acceptor <=> Protoporphyrin + 3 Reduced acceptor (R12605, EC 1.3.99.-). Catalysed by protoporphyrinogen IX oxidase: GbCGDNIH3_2432.
10. Protoporphyrin <=> Heme. Protoporphyrin + Fe2+ <=> Heme + 2 H+ (R00310, EC 4.98.1.1). Catalysed by protoporphyrin/coproporphyrin ferrochelatase: GbCGDNIH3_2434.

## Reaction sequence 56 (genes listed for only part of it)
1. D-Glyceraldehyde 3-phosphate + Pyruvate <=> 1-Deoxy-D-xylulose 5-phosphate. Pyruvate + D-Glyceraldehyde 3-phosphate <=> 1-Deoxy-D-xylulose 5-phosphate + CO2 (R05636, EC 2.2.1.7). Catalysed by 1-deoxy-D-xylulose-5-phosphate synthase: GbCGDNIH3_0221, GbCGDNIH3_2404.
2. 1-Deoxy-D-xylulose 5-phosphate <=> 2-C-Methyl-D-erythritol 4-phosphate. 2-C-Methyl-D-erythritol 4-phosphate + NADP+ <=> 1-Deoxy-D-xylulose 5-phosphate + NADPH + H+ (R05688, EC 1.1.1.267). Catalysed by 1-deoxy-D-xylulose-5-phosphate reductoisomerase: GbCGDNIH3_0938.
3. 2-C-Methyl-D-erythritol 4-phosphate <=> 4-(Cytidine 5'-diphospho)-2-C-methyl-D-erythritol. 2-C-Methyl-D-erythritol 4-phosphate + CTP <=> 4-(Cytidine 5'-diphospho)-2-C-methyl-D-erythritol + Diphosphate (R05633, EC 2.7.7.60). Catalysed by 2-C-methyl-D-erythritol 4-phosphate cytidylyltransferase / 2-C-methyl-D-erythritol 2,4-cyclodiphosphate synthase: GbCGDNIH3_1019.
4. 4-(Cytidine 5'-diphospho)-2-C-methyl-D-erythritol <=> 2-Phospho-4-(cytidine 5'-diphospho)-2-C-methyl-D-erythritol. 4-(Cytidine 5'-diphospho)-2-C-methyl-D-erythritol + ATP <=> 2-Phospho-4-(cytidine 5'-diphospho)-2-C-methyl-D-erythritol + ADP (R05634, EC 2.7.1.148). Catalysed by 4-diphosphocytidyl-2-C-methyl-D-erythritol kinase: GbCGDNIH3_1848.
5. 2-Phospho-4-(cytidine 5'-diphospho)-2-C-methyl-D-erythritol <=> 2-C-Methyl-D-erythritol 2,4-cyclodiphosphate. 2-Phospho-4-(cytidine 5'-diphospho)-2-C-methyl-D-erythritol <=> 2-C-Methyl-D-erythritol 2,4-cyclodiphosphate + CMP (R05637, EC 4.6.1.12). Catalysed by 2-C-methyl-D-erythritol 4-phosphate cytidylyltransferase / 2-C-methyl-D-erythritol 2,4-cyclodiphosphate synthase: GbCGDNIH3_1019.
6. 2-C-Methyl-D-erythritol 2,4-cyclodiphosphate <=> 1-Hydroxy-2-methyl-2-butenyl 4-diphosphate. 2-C-Methyl-D-erythritol 2,4-cyclodiphosphate + 2 Reduced ferredoxin <=> 1-Hydroxy-2-methyl-2-butenyl 4-diphosphate + H2O + 2 Oxidized ferredoxin (R08689, EC 1.17.7.1). Catalysed by (E)-4-hydroxy-3-methylbut-2-enyl-diphosphate synthase: GbCGDNIH3_0604. Alternatively: 1-Hydroxy-2-methyl-2-butenyl 4-diphosphate + H2O + Oxidized flavodoxin <=> 2-C-Methyl-D-erythritol 2,4-cyclodiphosphate + Reduced flavodoxin (R10859, EC 1.17.7.3). Catalysed by (E)-4-hydroxy-3-methylbut-2-enyl-diphosphate synthase: GbCGDNIH3_0604.
7. 1-Hydroxy-2-methyl-2-butenyl 4-diphosphate <=> Isopentenyl diphosphate. 1-Hydroxy-2-methyl-2-butenyl 4-diphosphate + 2 Reduced ferredoxin + 2 H+ <=> Isopentenyl diphosphate + 2 Oxidized ferredoxin + H2O (R05884, EC 1.17.7.4). Catalysed by 4-hydroxy-3-methylbut-2-en-1-yl diphosphate reductase: GbCGDNIH3_1875.
8. Isopentenyl diphosphate <=> Dimethylallyl diphosphate. Reaction R01123. No gene is listed for this step.

## Reaction sequence 57 (genes listed for only part of it)
1. Malonyl-[acyl-carrier protein] <=> Malonyl-[acp] methyl ester. Reaction R09543. No gene is listed for this step.
2. Malonyl-[acp] methyl ester <=> 3-Ketoglutaryl-[acp] methyl ester. Malonyl-[acp] methyl ester + Malonyl-[acyl-carrier protein] <=> 3-Ketoglutaryl-[acp] methyl ester + CO2 + Acyl-carrier protein (R10115, EC 2.3.1.179, 2.3.1.41). Catalysed by 3-oxoacyl-[acyl-carrier-protein] synthase I: GbCGDNIH3_0031; 3-oxoacyl-[acyl-carrier-protein] synthase II: GbCGDNIH3_2208.
3. 3-Ketoglutaryl-[acp] methyl ester <=> 3-Hydroxyglutaryl-[acp] methyl ester. 3-Ketoglutaryl-[acp] methyl ester + NADPH + H+ <=> 3-Hydroxyglutaryl-[acp] methyl ester + NADP+ (R10116, EC 1.1.1.100). Catalysed by 3-oxoacyl-[acyl-carrier protein] reductase: GbCGDNIH3_0057, GbCGDNIH3_2211.
4. 3-Hydroxyglutaryl-[acp] methyl ester <=> Enoylglutaryl-[acp] methyl ester. 3-Hydroxyglutaryl-[acp] methyl ester <=> Enoylglutaryl-[acp] methyl ester + H2O (R10117, EC 4.2.1.59). Catalysed by 3-hydroxyacyl-[acyl-carrier-protein] dehydratase: GbCGDNIH3_0943.
5. Enoylglutaryl-[acp] methyl ester <=> Glutaryl-[acp] methyl ester. Enoylglutaryl-[acp] methyl ester + NADPH + H+ <=> Glutaryl-[acp] methyl ester + NADP+ (R10118, EC 1.3.1.10). Catalysed by enoyl-[acyl-carrier protein] reductase I: GbCGDNIH3_0225.
6. Glutaryl-[acp] methyl ester <=> 3-Ketopimeloyl-[acp] methyl ester. Glutaryl-[acp] methyl ester + Malonyl-[acyl-carrier protein] <=> 3-Ketopimeloyl-[acp] methyl ester + CO2 + Acyl-carrier protein (R10119, EC 2.3.1.179, 2.3.1.41). Catalysed by 3-oxoacyl-[acyl-carrier-protein] synthase I: GbCGDNIH3_0031; 3-oxoacyl-[acyl-carrier-protein] synthase II: GbCGDNIH3_2208.
7. 3-Ketopimeloyl-[acp] methyl ester <=> 3-Hydroxypimeloyl-[acp] methyl ester. 3-Ketopimeloyl-[acp] methyl ester + NADPH + H+ <=> 3-Hydroxypimeloyl-[acp] methyl ester + NADP+ (R10120, EC 1.1.1.100). Catalysed by 3-oxoacyl-[acyl-carrier protein] reductase: GbCGDNIH3_0057, GbCGDNIH3_2211.
8. 3-Hydroxypimeloyl-[acp] methyl ester <=> Enoylpimeloyl-[acp] methyl ester. 3-Hydroxypimeloyl-[acp] methyl ester <=> Enoylpimeloyl-[acp] methyl ester + H2O (R10121, EC 4.2.1.59). Catalysed by 3-hydroxyacyl-[acyl-carrier-protein] dehydratase: GbCGDNIH3_0943.
9. Enoylpimeloyl-[acp] methyl ester <=> Pimeloyl-[acyl-carrier protein] methyl ester. Enoylpimeloyl-[acp] methyl ester + NADPH + H+ <=> Pimeloyl-[acyl-carrier protein] methyl ester + NADP+ (R10122, EC 1.3.1.10). Catalysed by enoyl-[acyl-carrier protein] reductase I: GbCGDNIH3_0225.
10. Pimeloyl-[acyl-carrier protein] methyl ester <=> Pimeloyl-[acyl-carrier protein]. Reaction R09725. No gene is listed for this step.

## Reaction sequence 58 (genes listed for only part of it)
1. Chorismate <=> 4-Hydroxybenzoate. 4-Hydroxybenzoate + Pyruvate <=> Chorismate (R01302, EC 4.1.3.40). Catalysed by chorismate lyase / 3-hydroxybenzoate synthase: GbCGDNIH3_0917.
2. 4-Hydroxybenzoate + all-trans-Polyprenyl diphosphate <=> 4-Hydroxy-3-polyprenylbenzoate. all-trans-Polyprenyl diphosphate + 4-Hydroxybenzoate <=> 4-Hydroxy-3-polyprenylbenzoate + Diphosphate (R05000, EC 2.5.1.39). Catalysed by 4-hydroxybenzoate polyprenyltransferase: GbCGDNIH3_2188.
3. 4-Hydroxy-3-polyprenylbenzoate <=> 2-Polyprenylphenol. Reaction R04985. No gene is listed for this step.
4. 2-Polyprenylphenol <=> 2-Polyprenyl-6-hydroxyphenol. Reaction R08768. No gene is listed for this step.
5. 2-Polyprenyl-6-hydroxyphenol <=> 2-Polyprenyl-6-methoxyphenol. 2-Polyprenyl-6-hydroxyphenol + S-Adenosyl-L-methionine <=> 2-Polyprenyl-6-methoxyphenol + S-Adenosyl-L-homocysteine (R08769, EC 2.1.1.222). Catalysed by 2-polyprenyl-6-hydroxyphenyl methylase / 3-demethylubiquinone-9 3-methyltransferase: GbCGDNIH3_0599.
6. 2-Polyprenyl-6-methoxyphenol <=> 2-Methoxy-6-all-trans-polyprenyl-1,4-benzoquinol. 2-Polyprenyl-6-methoxyphenol + Oxygen <=> 2-Methoxy-6-all-trans-polyprenyl-1,4-benzoquinol + H2O (R12658, EC 1.14.13.-). Catalysed by 2-octaprenyl-6-methoxyphenol hydroxylase: GbCGDNIH3_2137.
7. 2-Methoxy-6-all-trans-polyprenyl-1,4-benzoquinol <=> 5-Methoxy-2-methyl-3-(all-trans-polyprenyl)benzene-1,4-diol. S-Adenosyl-L-methionine + 2-Methoxy-6-all-trans-polyprenyl-1,4-benzoquinol <=> S-Adenosyl-L-homocysteine + 5-Methoxy-2-methyl-3-(all-trans-polyprenyl)benzene-1,4-diol (R09737, EC 2.1.1.201). Catalysed by demethylmenaquinone methyltransferase / 2-methoxy-6-polyprenyl-1,4-benzoquinol methylase: GbCGDNIH3_0158.
8. 5-Methoxy-2-methyl-3-(all-trans-polyprenyl)benzene-1,4-diol <=> 3-Demethylubiquinol. 5-Methoxy-2-methyl-3-(all-trans-polyprenyl)benzene-1,4-diol + Reduced acceptor + Oxygen <=> 3-Demethylubiquinol + Acceptor + H2O (R12067, EC 1.14.99.60). Catalysed by 3-demethoxyubiquinol 3-hydroxylase: GbCGDNIH3_0714.
9. 3-Demethylubiquinol <=> Ubiquinol. S-Adenosyl-L-methionine + 3-Demethylubiquinol <=> S-Adenosyl-L-homocysteine + Ubiquinol (R12657, EC 2.1.1.64). Catalysed by 2-polyprenyl-6-hydroxyphenyl methylase / 3-demethylubiquinone-9 3-methyltransferase: GbCGDNIH3_0599.

## Reaction sequence 59 (genes listed for only part of it)
1. Cob(II)yrinate a,c diamide <=> Adenosyl cobyrinate a,c diamide. 2 ATP + 2 Cob(II)yrinate a,c diamide + [Reduced NADPH---hemoprotein reductase] <=> 2 Triphosphate + 2 Adenosyl cobyrinate a,c diamide + [Oxidized NADPH---hemoprotein reductase] (R12184, EC 2.5.1.17). Catalysed by cob(I)alamin adenosyltransferase: GbCGDNIH3_0095; cob(I)alamin adenosyltransferase: GbCGDNIH3_0655.
2. Adenosyl cobyrinate a,c diamide <=> Adenosyl cobyrinate hexaamide. Adenosyl cobyrinate a,c diamide + 4 L-Glutamine + 4 ATP + 4 H2O <=> Adenosyl cobyrinate hexaamide + 4 L-Glutamate + 4 Orthophosphate + 4 ADP (R05225, EC 6.3.5.10). Catalysed by adenosylcobyric acid synthase: GbCGDNIH3_0654.
3. Adenosyl cobyrinate hexaamide <=> Adenosyl cobinamide. ATP + Adenosyl cobyrinate hexaamide + (R)-1-Aminopropan-2-ol <=> ADP + Orthophosphate + Adenosyl cobinamide (R07302, EC 6.3.1.10). Catalysed by cobalamin biosynthesis protein CobC: GbCGDNIH3_0652; adenosylcobinamide-phosphate synthase: GbCGDNIH3_0653.
4. Adenosyl cobinamide <=> Adenosyl cobinamide phosphate. Reaction R05221 or R06558. No gene is listed for this step.
  Alternative to steps 3-4: Adenosyl cobyrinate hexaamide <=> Adenosyl cobinamide phosphate. Adenosyl cobyrinate hexaamide + D-1-Aminopropan-2-ol O-phosphate + ATP <=> Adenosyl cobinamide phosphate + ADP + Orthophosphate (R06529, EC 6.3.1.10). Catalysed by cobalamin biosynthesis protein CobC: GbCGDNIH3_0652; adenosylcobinamide-phosphate synthase: GbCGDNIH3_0653.
5. Adenosyl cobinamide phosphate <=> Adenosine-GDP-cobinamide. Reaction R05222. No gene is listed for this step.
6. New starting compound: Dimethylbenzimidazole <=> N1-(5-Phospho-alpha-D-ribosyl)-5,6-dimethylbenzimidazole. Nicotinate D-ribonucleotide + Dimethylbenzimidazole <=> Nicotinate + N1-(5-Phospho-alpha-D-ribosyl)-5,6-dimethylbenzimidazole + H+ (R04148, EC 2.4.2.21). Catalysed by nicotinate-nucleotide--dimethylbenzimidazole phosphoribosyltransferase: GbCGDNIH3_0669.
7. N1-(5-Phospho-alpha-D-ribosyl)-5,6-dimethylbenzimidazole <=> alpha-Ribazole. N1-(5-Phospho-alpha-D-ribosyl)-5,6-dimethylbenzimidazole + H2O <=> alpha-Ribazole + Orthophosphate (R04594, EC 3.1.3.73). Catalysed by alpha-ribazole phosphatase: GbCGDNIH3_0069.
8. Adenosine-GDP-cobinamide + alpha-Ribazole <=> Cobamide coenzyme. Cobamide coenzyme + GMP <=> Adenosine-GDP-cobinamide + alpha-Ribazole (R05223, EC 2.7.8.26). Catalysed by adenosylcobinamide-GDP ribazoletransferase: GbCGDNIH3_0670.

## Reaction sequence 60 (genes listed for only part of it)
1. GTP <=> Formamidopyrimidine nucleoside triphosphate. GTP + H2O <=> Formamidopyrimidine nucleoside triphosphate (R00428, EC 3.5.4.16). Catalysed by GTP cyclohydrolase IA: GbCGDNIH3_0087.
2. Formamidopyrimidine nucleoside triphosphate <=> 2,5-Diaminopyrimidine nucleoside triphosphate. Formamidopyrimidine nucleoside triphosphate + H2O <=> 2,5-Diaminopyrimidine nucleoside triphosphate + Formate (R05046, EC 3.5.4.16). Catalysed by GTP cyclohydrolase IA: GbCGDNIH3_0087.
3. 2,5-Diaminopyrimidine nucleoside triphosphate <=> 2,5-Diamino-6-(5'-triphosphoryl-3',4'-trihydroxy-2'-oxopentyl)-amino-4-oxopyrimidine (R05048, EC 3.5.4.16). Catalysed by GTP cyclohydrolase IA: GbCGDNIH3_0087.
4. 2,5-Diamino-6-(5'-triphosphoryl-3',4'-trihydroxy-2'-oxopentyl)-amino-4-oxopyrimidine <=> 7,8-Dihydroneopterin 3'-triphosphate. 7,8-Dihydroneopterin 3'-triphosphate + H2O <=> 2,5-Diamino-6-(5'-triphosphoryl-3',4'-trihydroxy-2'-oxopentyl)-amino-4-oxopyrimidine (R04639, EC 3.5.4.16). Catalysed by GTP cyclohydrolase IA: GbCGDNIH3_0087.
5. 7,8-Dihydroneopterin 3'-triphosphate <=> 6-Carboxy-5,6,7,8-tetrahydropterin. 7,8-Dihydroneopterin 3'-triphosphate + H2O <=> 6-Carboxy-5,6,7,8-tetrahydropterin + Acetaldehyde + Triphosphate (R09959, EC 4.1.2.50). Catalysed by 6-pyruvoyltetrahydropterin/6-carboxytetrahydropterin synthase: GbCGDNIH3_2304.
6. 6-Carboxy-5,6,7,8-tetrahydropterin <=> 7-Carboxy-7-carbaguanine. 6-Carboxy-5,6,7,8-tetrahydropterin <=> 7-Carboxy-7-carbaguanine + Ammonia (R10002, EC 4.3.99.3). Catalysed by 7-carboxy-7-deazaguanine synthase: GbCGDNIH3_2305.
7. 7-Carboxy-7-carbaguanine <=> 7-Cyano-7-carbaguanine. Reaction R09978. No gene is listed for this step.
8. 7-Cyano-7-carbaguanine <=> 7-Aminomethyl-7-carbaguanine. 7-Aminomethyl-7-carbaguanine + 2 NADP+ <=> 7-Cyano-7-carbaguanine + 2 NADPH + 2 H+ (R07605, EC 1.7.1.13). Catalysed by 7-cyano-7-deazaguanine reductase: GbCGDNIH3_0291.

## Reaction sequence 61
1. L-Glutamine <=> Carbamoyl phosphate. Reaction R00575 (GbCGDNIH3_2288, GbCGDNIH3_2286), as in step 2 of reaction sequence 19.
2. Carbamoyl phosphate <=> N-Carbamoyl-L-aspartate. Carbamoyl phosphate + L-Aspartate <=> Orthophosphate + N-Carbamoyl-L-aspartate (R01397, EC 2.1.3.2). Catalysed by aspartate carbamoyltransferase catalytic subunit: GbCGDNIH3_0809.
3. N-Carbamoyl-L-aspartate <=> (S)-Dihydroorotate. (S)-Dihydroorotate + H2O <=> N-Carbamoyl-L-aspartate (R01993, EC 3.5.2.3). Catalysed by dihydroorotase: GbCGDNIH3_0807, GbCGDNIH3_2291.
4. (S)-Dihydroorotate <=> Orotate. (S)-Dihydroorotate + Quinone <=> Orotate + Hydroquinone (R01868, EC 1.3.5.2). Catalysed by dihydroorotate dehydrogenase: GbCGDNIH3_1881.
5. Orotate + 5-Phospho-alpha-D-ribose 1-diphosphate <=> Orotidine 5'-phosphate. Orotidine 5'-phosphate + Diphosphate <=> Orotate + 5-Phospho-alpha-D-ribose 1-diphosphate (R01870, EC 2.4.2.10). Catalysed by orotate phosphoribosyltransferase: GbCGDNIH3_0893.
6. Orotidine 5'-phosphate <=> UMP. Orotidine 5'-phosphate <=> UMP + CO2 (R00965, EC 4.1.1.23). Catalysed by orotidine-5'-phosphate decarboxylase: GbCGDNIH3_2018.

## Reaction sequence 62 (genes listed for only part of it)
1. Oxaloacetate + Propanoyl-CoA <=> 2-Methylcitrate. Reaction R00931. No gene is listed for this step.
2. 2-Methylcitrate <=> 2-Methyl-trans-aconitate. Reaction R11263. No gene is listed for this step.
3. 2-Methyl-trans-aconitate <=> (Z)-But-2-ene-1,2,3-tricarboxylate. Reaction R11264. No gene is listed for this step.
4. (Z)-But-2-ene-1,2,3-tricarboxylate <=> (2S,3R)-3-Hydroxybutane-1,2,3-tricarboxylate. (2S,3R)-3-Hydroxybutane-1,2,3-tricarboxylate <=> (Z)-But-2-ene-1,2,3-tricarboxylate + H2O (R04425, EC 4.2.1.99). Catalysed by aconitate hydratase A / 2-methylisocitrate dehydratase: GbCGDNIH3_0404.
5. (2S,3R)-3-Hydroxybutane-1,2,3-tricarboxylate <=> Succinate. (2S,3R)-3-Hydroxybutane-1,2,3-tricarboxylate <=> Pyruvate + Succinate (R00409, EC 4.1.3.30). Catalysed by isocitrate/methylisocitrate lyase: GbCGDNIH3_0486.
6. Succinate <=> Fumarate. Reaction R02164 (GbCGDNIH3_2078, GbCGDNIH3_2077, GbCGDNIH3_2080, GbCGDNIH3_2079), as in step 8 of reaction sequence 2.
7. Fumarate <=> (S)-Malate. Reaction R01082 (GbCGDNIH3_1807, GbCGDNIH3_1041), as in step 9 of reaction sequence 2.
8. (S)-Malate <=> Oxaloacetate. Reaction R00342 (GbCGDNIH3_2071), as in step 10 of reaction sequence 2. Alternatively: Reaction R00361 (GbCGDNIH3_1044), as in step 10 of reaction sequence 2.

## Reaction sequence 63 (genes listed for only part of it)
1. Sulfur-carrier protein <=> Adenylyl-[sulfur-carrier protein]. Reaction R07459. No gene is listed for this step.
2. Adenylyl-[sulfur-carrier protein] <=> Thiocarboxy-[sulfur-carrier protein]. Reaction R07461. No gene is listed for this step.
3. New starting compound: L-Tyrosine <=> Iminoglycine. Reaction R10246. No gene is listed for this step.
4. 1-Deoxy-D-xylulose 5-phosphate + Iminoglycine + Thiocarboxy-[sulfur-carrier protein] <=> 2-[(2R,5Z)-2-Carboxy-4-methylthiazol-5(2H)-ylidene]ethyl phosphate. 1-Deoxy-D-xylulose 5-phosphate + Iminoglycine + Thiocarboxy-[sulfur-carrier protein] <=> 2-[(2R,5Z)-2-Carboxy-4-methylthiazol-5(2H)-ylidene]ethyl phosphate + Sulfur-carrier protein + 2 H2O (R10247, EC 2.8.1.10). Catalysed by thiazole synthase: GbCGDNIH3_1960.
5. 2-[(2R,5Z)-2-Carboxy-4-methylthiazol-5(2H)-ylidene]ethyl phosphate <=> 2-(2-Carboxy-4-methylthiazol-5-yl)ethyl phosphate. Reaction R09977. No gene is listed for this step.
6. New starting compound: Aminoimidazole ribotide <=> 4-Amino-2-methyl-5-(phosphooxymethyl)pyrimidine. Aminoimidazole ribotide + S-Adenosyl-L-methionine <=> 4-Amino-2-methyl-5-(phosphooxymethyl)pyrimidine + 5'-Deoxyadenosine + L-Methionine + Formate + CO (R03472, EC 4.1.99.17). Catalysed by phosphomethylpyrimidine synthase: GbCGDNIH3_0108.
7. 4-Amino-2-methyl-5-(phosphooxymethyl)pyrimidine <=> 4-Amino-5-hydroxymethyl-2-methylpyrimidine diphosphate. Reaction R04509 (GbCGDNIH3_1113), as in step 3 of reaction sequence 35.
8. 4-Amino-5-hydroxymethyl-2-methylpyrimidine diphosphate + 2-(2-Carboxy-4-methylthiazol-5-yl)ethyl phosphate <=> Thiamin monophosphate. 4-Amino-5-hydroxymethyl-2-methylpyrimidine diphosphate + 2-(2-Carboxy-4-methylthiazol-5-yl)ethyl phosphate <=> Thiamin monophosphate + Diphosphate + CO2 (R10712, EC 2.5.1.3). Catalysed by thiamine-phosphate pyrophosphorylase: GbCGDNIH3_1089, GbCGDNIH3_2344.
9. Thiamin monophosphate <=> Thiamin diphosphate. ATP + Thiamin monophosphate <=> ADP + Thiamin diphosphate (R00617, EC 2.7.4.16). Catalysed by thiamine-monophosphate kinase: GbCGDNIH3_1002.

## Reaction sequence 64 (genes listed for only part of it)
1. D-Erythrose 4-phosphate <=> 4-Phospho-D-erythronate. Reaction R01825. No gene is listed for this step.
2. 4-Phospho-D-erythronate <=> 2-Oxo-3-hydroxy-4-phosphobutanoate. Reaction R04210. No gene is listed for this step.
3. 2-Oxo-3-hydroxy-4-phosphobutanoate <=> O-Phospho-4-hydroxy-L-threonine. O-Phospho-4-hydroxy-L-threonine + 2-Oxoglutarate <=> 2-Oxo-3-hydroxy-4-phosphobutanoate + L-Glutamate (R05085, EC 2.6.1.52). Catalysed by phosphoserine aminotransferase: GbCGDNIH3_0840.
4. O-Phospho-4-hydroxy-L-threonine <=> 2-Amino-3-oxo-4-phosphonooxybutyrate. O-Phospho-4-hydroxy-L-threonine + NAD+ <=> 2-Amino-3-oxo-4-phosphonooxybutyrate + NADH + H+ (R05681, EC 1.1.1.262). Catalysed by 4-hydroxythreonine-4-phosphate dehydrogenase: GbCGDNIH3_2065.
5. 2-Amino-3-oxo-4-phosphonooxybutyrate <=> 3-Amino-2-oxopropyl phosphate. 2-Amino-3-oxo-4-phosphonooxybutyrate <=> 3-Amino-2-oxopropyl phosphate + CO2 (R07406, EC 1.1.1.262). Catalysed by 4-hydroxythreonine-4-phosphate dehydrogenase: GbCGDNIH3_2065.
6. 3-Amino-2-oxopropyl phosphate <=> Pyridoxine phosphate. 3-Amino-2-oxopropyl phosphate + 1-Deoxy-D-xylulose 5-phosphate <=> Pyridoxine phosphate + Orthophosphate + 2 H2O (R05838, EC 2.6.99.2). Catalysed by pyridoxine 5-phosphate synthase: GbCGDNIH3_2064.
7. Pyridoxine phosphate <=> Pyridoxal phosphate. Pyridoxine phosphate + Oxygen <=> Hydrogen peroxide + Pyridoxal phosphate (R00278, EC 1.4.3.5). Catalysed by pyridoxamine 5'-phosphate oxidase: GbCGDNIH3_0226.

## Reaction sequence 65 (genes listed for only part of it)
1. Sedoheptulose 7-phosphate <=> D-glycero-beta-D-manno-Heptose 7-phosphate (R05645, EC 5.3.1.28). Catalysed by D-sedoheptulose 7-phosphate isomerase: GbCGDNIH3_1536.
2. D-glycero-beta-D-manno-Heptose 7-phosphate <=> D-glycero-beta-D-manno-Heptose 1,7-bisphosphate. ATP + D-glycero-beta-D-manno-Heptose 7-phosphate <=> ADP + D-glycero-beta-D-manno-Heptose 1,7-bisphosphate (R05646, EC 2.7.1.167). Catalysed by D-beta-D-heptose 7-phosphate kinase / D-beta-D-heptose 1-phosphate adenosyltransferase: GbCGDNIH3_0513.
3. D-glycero-beta-D-manno-Heptose 1,7-bisphosphate <=> D-glycero-beta-D-manno-Heptose 1-phosphate. Reaction R05647. No gene is listed for this step.
4. D-glycero-beta-D-manno-Heptose 1-phosphate <=> ADP-D-glycero-beta-D-manno-heptose. ATP + D-glycero-beta-D-manno-Heptose 1-phosphate <=> Diphosphate + ADP-D-glycero-beta-D-manno-heptose (R05644, EC 2.7.7.70). Catalysed by D-beta-D-heptose 7-phosphate kinase / D-beta-D-heptose 1-phosphate adenosyltransferase: GbCGDNIH3_0513.
5. ADP-D-glycero-beta-D-manno-heptose <=> ADP-L-glycero-beta-D-manno-heptose (R05176, EC 5.1.3.20). Catalysed by ADP-L-glycero-D-manno-heptose 6-epimerase: GbCGDNIH3_1533.

## Reaction sequence 66 (genes listed for only part of it)
1. L-Valine <=> 3-Methyl-2-oxobutanoic acid. Reaction R01214 (GbCGDNIH3_0739, GbCGDNIH3_0761), as in step 5 of reaction sequence 4.
2. 3-Methyl-2-oxobutanoic acid <=> 2-Dehydropantoate. 5,10-Methylenetetrahydrofolate + 3-Methyl-2-oxobutanoic acid + H2O <=> Tetrahydrofolate + 2-Dehydropantoate (R01226, EC 2.1.2.11). Catalysed by 3-methyl-2-oxobutanoate hydroxymethyltransferase: GbCGDNIH3_1251.
3. 2-Dehydropantoate <=> (R)-Pantoate. (R)-Pantoate + NADP+ <=> 2-Dehydropantoate + NADPH + H+ (R02472, EC 1.1.1.169). Catalysed by 2-dehydropantoate 2-reductase: GbCGDNIH3_0789.
4. New starting compound: L-Aspartate <=> beta-Alanine. Reaction R00489. No gene is listed for this step.
5. (R)-Pantoate + beta-Alanine <=> Pantothenate. ATP + (R)-Pantoate + beta-Alanine <=> AMP + Diphosphate + Pantothenate (R02473, EC 6.3.2.1). Catalysed by pantoate--beta-alanine ligase: GbCGDNIH3_0758.

## Reaction sequence 67
1. L-Ornithine <=> L-Glutamate 5-semialdehyde. L-Ornithine + 2-Oxoglutarate <=> L-Glutamate 5-semialdehyde + L-Glutamate (R00667, EC 2.6.1.13). Catalysed by ornithine--oxo-acid transaminase: GbCGDNIH3_1948.
2. L-Glutamate 5-semialdehyde <=> (S)-1-Pyrroline-5-carboxylate. L-Glutamate 5-semialdehyde <=> (S)-1-Pyrroline-5-carboxylate + H2O (R03314). Non-enzymatic.
3. (S)-1-Pyrroline-5-carboxylate <=> L-Proline. L-Proline + NAD+ <=> (S)-1-Pyrroline-5-carboxylate + NADH + H+ (R01248, EC 1.5.1.2). Catalysed by pyrroline-5-carboxylate reductase: GbCGDNIH3_2307. Alternatively: Reaction R01251 (GbCGDNIH3_2307), as in step 4 of reaction sequence 36.
4. L-Proline <=> (S)-1-Pyrroline-5-carboxylate. Reaction R01253 (GbCGDNIH3_0110), as in step 1 of reaction sequence 45.

## Reaction sequence 68 (genes listed for only part of it)
1. D-Glyceraldehyde 3-phosphate <=> (5-Formylfuran-3-yl)methyl phosphate. (5-Formylfuran-3-yl)methyl phosphate + Orthophosphate + 2 H2O <=> 2 D-Glyceraldehyde 3-phosphate (R10935, EC 4.2.3.153). Catalysed by (5-formylfuran-3-yl)methyl phosphate synthase: GbCGDNIH3_0762.
2. (5-Formylfuran-3-yl)methyl phosphate <=> [5-(Aminomethyl)furan-3-yl]methyl phosphate. Reaction R11038. No gene is listed for this step.
3. [5-(Aminomethyl)furan-3-yl]methyl phosphate <=> [5-(Aminomethyl)furan-3-yl]methyl diphosphate. [5-(Aminomethyl)furan-3-yl]methyl phosphate + ATP <=> [5-(Aminomethyl)furan-3-yl]methyl diphosphate + ADP (R11039, EC 2.7.4.31). Catalysed by 5-(aminomethyl)-3-furanmethanol phosphate kinase: GbCGDNIH3_0763.
4. New starting compound: L-Tyrosine <=> Tyramine. L-Tyrosine <=> Tyramine + CO2 (R00736, EC 4.1.1.28). Catalysed by aromatic-L-amino-acid/L-tryptophan decarboxylase: GbCGDNIH3_0718.
5. Tyramine <=> gamma-Glutamyltyramine. Reaction R10902. No gene is listed for this step.
6. [5-(Aminomethyl)furan-3-yl]methyl diphosphate + gamma-Glutamyltyramine <=> (4-{4-[2-(gamma-L-Glutamylamino)ethyl]phenoxymethyl}furan-2-yl)methanamine. [5-(Aminomethyl)furan-3-yl]methyl diphosphate + gamma-Glutamyltyramine <=> (4-{4-[2-(gamma-L-Glutamylamino)ethyl]phenoxymethyl}furan-2-yl)methanamine + Diphosphate (R11040, EC 2.5.1.131). Catalysed by (4-(4-[2-(gamma-L-glutamylamino)ethyl]phenoxymethyl)furan-2-yl)methanamine synthase: GbCGDNIH3_0768.

## Reaction sequence 69 (genes listed for only part of it)
1. D-Ribulose 5-phosphate <=> D-Arabinose 5-phosphate. D-Arabinose 5-phosphate <=> D-Ribulose 5-phosphate (R01530, EC 5.3.1.13). Catalysed by arabinose-5-phosphate isomerase: GbCGDNIH3_0700.
2. D-Arabinose 5-phosphate <=> 3-Deoxy-D-manno-octulosonate 8-phosphate. 3-Deoxy-D-manno-octulosonate 8-phosphate + Orthophosphate <=> Phosphoenolpyruvate + D-Arabinose 5-phosphate + H2O (R03254, EC 2.5.1.55). Catalysed by 2-dehydro-3-deoxyphosphooctonate aldolase (KDO 8-P synthase): GbCGDNIH3_0829.
3. 3-Deoxy-D-manno-octulosonate 8-phosphate <=> 3-Deoxy-D-manno-octulosonate. Reaction R03350. No gene is listed for this step.
4. 3-Deoxy-D-manno-octulosonate <=> CMP-3-deoxy-D-manno-octulosonate. CTP + 3-Deoxy-D-manno-octulosonate <=> Diphosphate + CMP-3-deoxy-D-manno-octulosonate (R03351, EC 2.7.7.38). Catalysed by 3-deoxy-manno-octulosonate cytidylyltransferase (CMP-KDO synthetase): GbCGDNIH3_1993.

## Reaction sequence 70 (genes listed for only part of it)
1. Pyruvate <=> (R)-2-Methylmalate. Reaction R07399. No gene is listed for this step.
2. (R)-2-Methylmalate <=> 2-Methylmaleate. (R)-2-Methylmalate <=> 2-Methylmaleate + H2O (R03896, EC 4.2.1.35). Catalysed by 3-isopropylmalate/(R)-2-methylmalate dehydratase large subunit: GbCGDNIH3_1680; 3-isopropylmalate/(R)-2-methylmalate dehydratase small subunit: GbCGDNIH3_1679.
3. 2-Methylmaleate <=> D-erythro-3-Methylmalate. 2-Methylmaleate + H2O <=> D-erythro-3-Methylmalate (R03898, EC 4.2.1.35). Catalysed by 3-isopropylmalate/(R)-2-methylmalate dehydratase large subunit: GbCGDNIH3_1680; 3-isopropylmalate/(R)-2-methylmalate dehydratase small subunit: GbCGDNIH3_1679.
4. D-erythro-3-Methylmalate <=> 2-Oxobutanoate. 2-Oxobutanoate + CO2 + NADH + H+ <=> D-erythro-3-Methylmalate + NAD+ (R00994, EC 1.1.1.85). Catalysed by 3-isopropylmalate dehydrogenase: GbCGDNIH3_1678.

## Reaction sequence 71 (genes listed for only part of it)
1. Glycine + Lipoylprotein <=> [Protein]-S8-aminomethyldihydrolipoyllysine + CO2. Reaction R03425. No gene is listed for this step.
2. [Protein]-S8-aminomethyldihydrolipoyllysine + Tetrahydrofolate <=> Dihydrolipoylprotein + 5,10-Methylenetetrahydrofolate + Ammonia (R04125, EC 2.1.2.10). Catalysed by glycine cleavage system T protein (aminomethyltransferase): GbCGDNIH3_1824, GbCGDNIH3_1826.
3. Dihydrolipoylprotein <=> Lipoylprotein. Dihydrolipoylprotein + NAD+ <=> Lipoylprotein + NADH + H+ (R03815, EC 1.8.1.4). Catalysed by dihydrolipoyl dehydrogenase: GbCGDNIH3_1187, GbCGDNIH3_2066.
4. From the substrate of step 2: Glycine + Tetrahydrofolate <=> Ammonia + 5,10-Methylenetetrahydrofolate. Glycine + Tetrahydrofolate + NAD+ <=> 5,10-Methylenetetrahydrofolate + Ammonia + CO2 + NADH + H+ (R01221, EC 1.4.1.27). Catalysed by dihydrolipoyl dehydrogenase: GbCGDNIH3_1187, GbCGDNIH3_2066; glycine cleavage system T protein (aminomethyltransferase): GbCGDNIH3_1824, GbCGDNIH3_1826.

## Reaction sequence 72
1. L-Lysine <=> N6-Hydroxy-L-lysine. L-Lysine + Oxygen + NADPH + H+ <=> N6-Hydroxy-L-lysine + NADP+ + H2O (R00448, EC 1.14.13.59). Catalysed by lysine N6-hydroxylase: GbCGDNIH3_2375.

This pathway is Metabolic pathways - Granulibacter bethesdensis NIH3.1.
KEGG pathway gbc01100
